Pathway: Microbial metabolism in diverse environments - Candidatus Tremblaya princeps PCIT
KEGG pathway tpn01120
Organism: Candidatus Tremblaya princeps PCIT (Prokaryotes > Bacteria > Betaproteobacteria > Tremblayella)
Genes are placed on KEGG's reference pathway by orthology. The organism may not use every step.
Only part of this genome's gene assignments is listed here.
Class: Pathway map

Reactions:
Oxaloacetate <=> (S)-Malate. (S)-Malate + NAD+ <=> Oxaloacetate + NADH + H+ (R00342, EC 1.1.1.37). Catalysed by malate dehydrogenase: maeA (TPPCIT_149).
D-Erythrose 4-phosphate + D-Fructose 6-phosphate <=> Sedoheptulose 7-phosphate + D-Glyceraldehyde 3-phosphate. Sedoheptulose 7-phosphate + D-Glyceraldehyde 3-phosphate <=> D-Erythrose 4-phosphate + D-Fructose 6-phosphate (R08575, EC 2.2.1.2). Catalysed by transaldolase: talB (TPPCIT_148).
5,10-Methylenetetrahydrofolate <=> 5-Methyltetrahydrofolate. 5-Methyltetrahydrofolate + NAD+ <=> 5,10-Methylenetetrahydrofolate + NADH + H+ (R07168, EC 1.5.1.54). Catalysed by methylenetetrahydrofolate reductase (NADH): metF (TPPCIT_037).
(2R)-3-Sulfolactate <=> 3-Sulfopyruvate. (2R)-3-Sulfolactate + NAD+ <=> 3-Sulfopyruvate + NADH + H+ (R07136, EC 1.1.1.37). Catalysed by malate dehydrogenase: maeA.
L-Aspartate <=> 4-Phospho-L-aspartate. ATP + L-Aspartate <=> ADP + 4-Phospho-L-aspartate (R00480, EC 2.7.2.4). Catalysed by aspartate kinase: lysC (TPPCIT_079).
D-Ribose 5-phosphate <=> 5-Phospho-alpha-D-ribose 1-diphosphate. ATP + D-Ribose 5-phosphate <=> AMP + 5-Phospho-alpha-D-ribose 1-diphosphate (R01049, EC 2.7.6.1). Catalysed by ribose-phosphate pyrophosphokinase: prs (TPPCIT_146).
L-Aspartate 4-semialdehyde <=> (2S,4S)-4-Hydroxy-2,3,4,5-tetrahydrodipicolinate. L-Aspartate 4-semialdehyde + Pyruvate <=> (2S,4S)-4-Hydroxy-2,3,4,5-tetrahydrodipicolinate + H2O (R10147, EC 4.3.3.7). Catalysed by 4-hydroxy-tetrahydrodipicolinate synthase: dapA (TPPCIT_088).
L-Homoserine <=> O-Phospho-L-homoserine. ATP + L-Homoserine <=> ADP + O-Phospho-L-homoserine (R01771, EC 2.7.1.39). Catalysed by homoserine kinase type II: thrB (TPPCIT_007).
O-Phospho-L-homoserine <=> L-Threonine. O-Phospho-L-homoserine + H2O <=> L-Threonine + Orthophosphate (R01466, EC 4.2.3.1). Catalysed by threonine synthase: thrC (TPPCIT_062).
L-Homoserine <=> L-Aspartate 4-semialdehyde. L-Homoserine + NAD+ <=> L-Aspartate 4-semialdehyde + NADH + H+ (R01773, EC 1.1.1.3). Catalysed by homoserine dehydrogenase: thrA (TPPCIT_063).
L-Homoserine <=> L-Aspartate 4-semialdehyde. L-Homoserine + NADP+ <=> L-Aspartate 4-semialdehyde + NADPH + H+ (R01775, EC 1.1.1.3). Catalysed by homoserine dehydrogenase: thrA.
2,3,4,5-Tetrahydrodipicolinate <=> N-Succinyl-2-L-amino-6-oxoheptanedioate. Succinyl-CoA + 2,3,4,5-Tetrahydrodipicolinate + H2O <=> CoA + N-Succinyl-2-L-amino-6-oxoheptanedioate (R04365, EC 2.3.1.117). Catalysed by 2,3,4,5-tetrahydropyridine-2,6-dicarboxylate N-succinyltransferase: dapD (TPPCIT_078).
